Path2Models BMID000000140739: alpha-Linolenic acid metabolism
Organism: Koribacter versatilis (strain Ellin345)
9 reactions and 12 genes.
The model assigns no subsystems; reactions are grouped by the KEGG pathway of their KEGG reaction, so a group may be only a fragment of its pathway. Arrows are two-way because the pipeline did not curate directions.

1. R07899 (MNXR17658_i), EC 2.3.1.16
   CoA + OPC4-3-ketoacyl-CoA <-> acetyl-CoA(4-) + jasmonoyl-CoA  (intracellular)
   Genes: Acid345_2470 or MetaCyc_GHL8_2492_MONOMER or MetaCyc_GHL8_3519_MONOMER

2. R07895 (MNXR17654_i), EC 2.3.1.16
   CoA + OPC6-3-ketoacyl-CoA <-> acetyl-CoA(4-) + OPC4-CoA  (intracellular)
   Genes: Acid345_2470 or MetaCyc_GHL8_2492_MONOMER or MetaCyc_GHL8_3519_MONOMER

3. R07891 (MNXR17650_i), EC 2.3.1.16
   CoA + OPC8-3-ketoacyl-CoA <-> acetyl-CoA(4-) + OPC6-CoA  (intracellular)
   Genes: Acid345_2470 or MetaCyc_GHL8_2492_MONOMER or MetaCyc_GHL8_3519_MONOMER

4. R07898 (MNXR17657_i), EC 1.1.1.211, 1.1.1.35
   H(+) + NADH(2-) + OPC4-3-ketoacyl-CoA <-> OPC4-3-hydroxyacyl-CoA + NAD(+)  (intracellular)
   Genes: MetaCyc_GHL8_1223_MONOMER or MetaCyc_GHL8_2491_MONOMER or MetaCyc_GHL8_4367_MONOMER

5. R07897 (MNXR17656_i), EC 4.2.1.17, 4.2.1.74
   H2O + OPC4-trans-2-enoyl-CoA <-> OPC4-3-hydroxyacyl-CoA  (intracellular)
   Genes: MetaCyc_GHL8_1273_MONOMER or MetaCyc_GHL8_1438_MONOMER or MetaCyc_GHL8_1442_MONOMER or MetaCyc_GHL8_3977_MONOMER or MetaCyc_GHL8_4061_MONOMER or MetaCyc_GHL8_1224_MONOMER

6. R07894 (MNXR17653_i), EC 1.1.1.211, 1.1.1.35
   H(+) + NADH(2-) + OPC6-3-ketoacyl-CoA <-> OPC6-3-hydroxyacyl-CoA + NAD(+)  (intracellular)
   Genes: MetaCyc_GHL8_1223_MONOMER or MetaCyc_GHL8_2491_MONOMER or MetaCyc_GHL8_4367_MONOMER

7. R07893 (MNXR17652_i), EC 4.2.1.17, 4.2.1.74
   H2O + OPC6-trans-2-enoyl-CoA <-> OPC6-3-hydroxyacyl-CoA  (intracellular)
   Genes: MetaCyc_GHL8_1273_MONOMER or MetaCyc_GHL8_1438_MONOMER or MetaCyc_GHL8_1442_MONOMER or MetaCyc_GHL8_3977_MONOMER or MetaCyc_GHL8_4061_MONOMER or MetaCyc_GHL8_1224_MONOMER

8. R07890 (MNXR17649_i), EC 1.1.1.211, 1.1.1.35
   H(+) + NADH(2-) + OPC8-3-ketoacyl-CoA <-> OPC8-3-hydroxyacyl-CoA + NAD(+)  (intracellular)
   Genes: MetaCyc_GHL8_1223_MONOMER or MetaCyc_GHL8_2491_MONOMER or MetaCyc_GHL8_4367_MONOMER

9. R07889 (MNXR17648_i), EC 4.2.1.17, 4.2.1.74
   H2O + OPC8-trans-2-enoyl-CoA <-> OPC8-3-hydroxyacyl-CoA  (intracellular)
   Genes: MetaCyc_GHL8_1273_MONOMER or MetaCyc_GHL8_1438_MONOMER or MetaCyc_GHL8_1442_MONOMER or MetaCyc_GHL8_3977_MONOMER or MetaCyc_GHL8_4061_MONOMER or MetaCyc_GHL8_1224_MONOMER